One subsystem of AGORA2 Streptococcus mutans TCI 239, a genome-scale metabolic model of Streptococcus mutans TCI 239, version 2.01: 14 reactions and 15 genes.

1. dCMP deaminase irreversible
   dCMP + H2O + H+ -> dUMP + Ammonium  (cytosol)
   Genes: KAK_RS0108215

2. 5-Nucleotidase (dUMP), EC 3.1.3.5, 3.1.3.89
   dUMP + H2O -> Deoxyuridine + phosphate  (cytosol)
   Genes: WP_019313642.1 or KAK_RS0105415

3. dCTP aminohydrolase (dUMP-forming)
   dCTP + 2 H2O -> dUMP + Ammonium + Diphosphate  (cytosol)
   Genes: KAK_RS0105040 or WP_002262221.1

4. DUTP Diphosphatase, EC 3.6.1.-, 3.6.1.23, 3.6.1.9
   dUTP + H2O -> dUMP + H+ + Diphosphate  (cytosol)
   Genes: (WP_002262522.1 or KAK_RS0101340) or (KAK_RS0100975 or WP_002262750.1)

5. 5-Nucleotidase (UMP), EC 3.1.3.5
   H2O + UMP -> phosphate + Uridine  (cytosol)
   Genes: KAK_RS0105415 or WP_019313642.1

6. Pyrimidine-Nucleoside Phosphorylase (Uracil), EC 2.4.2.2, 2.4.2.3
   phosphate + Uridine <-> alpha-D-Ribose 1-phosphate + uracil  (cytosol)
   Genes: (WP_002262219.1 or KAK_RS0105050) or KAK_RS0109430

7. pyrimidine nucleoside phosphorylase cytosine, EC 2.4.2.2
   cytosine + alpha-D-Ribose 1-phosphate <-> Cytidine + phosphate  (cytosol)
   Genes: KAK_RS0105050 or WP_002262219.1

8. Cytidine Deaminase, EC 3.5.4.5
   Cytidine + H2O + H+ -> Ammonium + Uridine  (cytosol)
   Genes: (WP_002262221.1 or KAK_RS0105040) or KAK_RS0102525

9. 5-Nucleotidase (dCMP), EC 3.1.3.5, 3.1.3.89
   dCMP + H2O -> Deoxycytidine + phosphate  (cytosol)
   Genes: WP_019313642.1 or KAK_RS0105415

10. Deoxycytidine Deaminase, EC 3.5.4.5
   Deoxycytidine + H2O + H+ -> Deoxyuridine + Ammonium  (cytosol)
   Genes: (WP_002262221.1 or KAK_RS0105040) or KAK_RS0102525

11. 5-Nucleotidase (CMP), EC 3.1.3.5, 3.1.3.91
   CMP + H2O -> Cytidine + phosphate  (cytosol)
   Genes: WP_019313642.1 or KAK_RS0105415

12. 5-Nucleotidase (dTMP), EC 3.1.3.35, 3.1.3.5, 3.1.3.89
   dTMP + H2O -> phosphate + Thymidine  (cytosol)
   Genes: WP_019313642.1 or KAK_RS0105415

13. 5, 6-Dihydrouracil:NAD+ Oxidoreductase, EC 1.3.1.1
   5,6-dihydrouracil + NAD+ -> H+ + NADH + uracil  (cytosol)
   Genes: KAK_RS0103475 or WP_002261935.1

14. 5, 6-Dihydrothymine:NAD+ Oxidoreductase, EC 1.3.1.1
   H+ + NADH + Thymine -> 5,6-dihydrothymine + NAD+  (cytosol)
   Genes: KAK_RS0103475 or WP_002261935.1

Subsystem: Pyrimidine catabolism